Threonine and Lysine Metabolism in an organism or community that the file does not name
Subsystem of ModelinRefCondition_4mop_c (bgoli/cbmpy-dev), a genome-scale metabolic model of an organism or community that the file does not name. It holds 10 reactions.
The model file names no subsystems; reactions are grouped by the subsystem or pathway that their identifiers have in BiGG, VMH, KEGG or MetaCyc, so a group may be only a fragment of its pathway.

1. homoserine kinase (HSK), EC 2.7.1.39
   ATP + L-Homoserine => ADP + H+ + O-Phospho-L-homoserine  (cytosol)

2. threonine synthase (THRS), EC 4.2.3.1
   H2O + O-Phospho-L-homoserine => Phosphate + L-Threonine  (cytosol)

3. succinyl-diaminopimelate desuccinylase (SDPDS), EC 3.5.1.18
   H2O + N-Succinyl-LL-2,6-diaminoheptanedioate => LL-2,6-Diaminoheptanedioate + Succinate  (cytosol)

4. diaminopimelate epimerase (DAPE), EC 5.1.1.7
   LL-2,6-Diaminoheptanedioate <=> meso-2,6-Diaminoheptanedioate  (cytosol)

5. diaminopimelate decarboxylase (DAPDC), EC 4.1.1.20
   H+ + meso-2,6-Diaminoheptanedioate => CO2 + L-Lysine  (cytosol)

6. lysine decarboxylase (LYSDC), EC 4.1.1.18
   H+ + L-Lysine => CO2 + 1,5-Diaminopentane  (cytosol)

7. succinyldiaminopimelate transaminase (SDPTA), EC 2.6.1.17
   2-Oxoglutarate + N-Succinyl-LL-2,6-diaminoheptanedioate <=> L-Glutamate + N-Succinyl-2-L-amino-6-oxoheptanedioate  (cytosol)

8. dihydrodipicolinate synthase (DHDPS)
   Pyruvate + L-Aspartate 4-semialdehyde => H+ + 2 H2O + 2,3-Dihydrodipicolinate  (cytosol)

9. dihydrodipicolinate reductase (NADPH) (DHDPRy), EC 1.3.1.26
   H+ + Nicotinamide adenine dinucleotide phosphate - reduced + 2,3-Dihydrodipicolinate => Nicotinamide adenine dinucleotide phosphate + 2,3,4,5-Tetrahydrodipicolinate  (cytosol)

10. tetrahydrodipicolinate succinylase (THDPS), EC 2.3.1.117
   H2O + 2,3,4,5-Tetrahydrodipicolinate + Succinyl-CoA => Coenzyme A + N-Succinyl-2-L-amino-6-oxoheptanedioate  (cytosol)